glucosinolate biosynthesis from pentahomomethionine in an organism or community that the file does not name
Subsystem of filtered-Reactions.tbl (DriesClose/Validation-PaRMMoSaHN), a genome-scale metabolic model of an organism or community that the file does not name. It holds 7 reactions and 3 genes.

1. L-Cysteine hydrogen-sulfide-lyase (deaminating; pyruvate-forming) (rxn00566_c0), EC 4.4.1.1, 4.2.1.15
   H2O + L-Cysteine → H+ + Pyruvate + NH3 + H2S  (cytosol)
   Genes: MAHDIM_00730 or MAHDIM_04655 or MAHDIM_11165
   KEGG R00782; MetaNetX MNXR96994

2. L-Cystine L-Cysteine-lyase (deaminating) (rxn01735_c0), EC 4.4.1.1, 4.2.1.15
   H2O + L-Cystine ⇌ Pyruvate + NH3 + Thiocysteine  (cytosol)
   Genes: MAHDIM_00730 or MAHDIM_04655 or MAHDIM_11165
   KEGG R02408; MetaNetX MNXR96943

3. Cystathionine L-homocysteine-lyase (deaminating) (rxn00950_c0), EC 4.4.1.13, 4.4.1.6, 4.4.1.8
   H2O + Cystathionine → Pyruvate + NH3 + Homocysteine  (cytosol)
   Genes: MAHDIM_00730 or MAHDIM_04655

4. Selenocystathionine L-homocysteine-lyase (deaminating) (rxn03379_c0), EC 4.4.1.13, 4.4.1.6, 4.4.1.8
   H2O + Selenocystathionine → Pyruvate + NH3 + Selenohomocysteine  (cytosol)
   Genes: MAHDIM_00730 or MAHDIM_04655
   KEGG R04941; MetaNetX MNXR104316

5. S-Alkyl-L-cysteine alkylthiol-lyase (deaminating) (rxn06282_c0), EC 4.4.1.13, 4.4.1.6, 4.4.1.8
   H2O + H+ + S-Alkyl-L-cysteine → Pyruvate + NH3 + Alkyl thiol  (cytosol)
   Genes: MAHDIM_00730 or MAHDIM_04655
   KEGG R02953; MetaNetX MNXR107849

6. RS-CH2-CH(NH3+)COO- thiol-lyase (deaminating) (rxn06404_c0), EC 4.4.1.13, 4.4.1.6, 4.4.1.8
   H2O + H+ + S-Aryl-L-cysteine → Pyruvate + NH3 + RSH  (cytosol)
   Genes: MAHDIM_00730 or MAHDIM_04655
   KEGG R03528; MetaNetX MNXR108231

7. L-cystathionine L-homocysteine-lyase (deaminating; pyruvate-forming) (rxn15166_c0), EC 4.4.1.13, 4.4.1.6, 4.4.1.8
   H2O + (2R)-2-azaniumyl-4-{[(2R)-2-azaniumyl-2-carboxylatoethyl]sulfanyl}butanoate → Pyruvate + NH3 + Homocysteine  (cytosol)
   Genes: MAHDIM_00730 or MAHDIM_04655